A KEGG organism pathway
Organism: Brucella suis bv. 2 Bs143CITA (Prokaryotes > Bacteria > Alphaproteobacteria > Brucella)
Derived from the reference map by orthology, which does not show that the pathway is active here.

## Reactions
* dTDP-glucose => dTDP-4-oxo-6-deoxy-D-glucose. dTDP-glucose <=> dTDP-4-oxo-6-deoxy-D-glucose + H2O (R06513, EC 4.2.1.46). Catalysed by dTDP-glucose 4,6-dehydratase: BSSP1_II0795.
* dTDP-4-oxo-6-deoxy-D-glucose <=> dTDP-4-dehydro-beta-L-rhamnose (R06514, EC 5.1.3.13). Catalysed by dTDP-4-dehydrorhamnose 3,5-epimerase: rfbC (BSSP1_II0395).
* D-Glucose 1-phosphate <=> D-Glucose 6-phosphate (R08639, EC 5.4.2.2). Catalysed by phosphoglucomutase: pgm (BSSP1_I0053).
* 1D-myo-Inositol 3-phosphate => myo-Inositol. 1D-myo-Inositol 3-phosphate + H2O <=> myo-Inositol + Orthophosphate (R01187, EC 3.1.3.25). Catalysed by myo-inositol-1(or 4)-monophosphatase: BSSP1_II0173, BSSP1_II0660, BSSP1_II1150.
* myo-Inositol => 2,4,6/3,5-Pentahydroxycyclohexanone. myo-Inositol + NAD+ <=> 2,4,6/3,5-Pentahydroxycyclohexanone + NADH + H+ (R01183, EC 1.1.1.18). Catalysed by myo-inositol 2-dehydrogenase / D-chiro-inositol 1-dehydrogenase: BSSP1_II0652.
* D-Glucose => D-Glucose 6-phosphate. ATP + D-Glucose <=> ADP + D-Glucose 6-phosphate (R00299, EC 2.7.1.2). Catalysed by glucokinase: glk (BSSP1_II1003).

The pathway described above: Streptomycin biosynthesis - Brucella suis bv. 2 Bs143CITA
KEGG pathway bsui00521
Class: Metabolism > Biosynthesis of other secondary metabolites

Streptomycin is an aminocyclitol-aminoglycoside antibiotic produced by Streptomyces griseus. Streptomycin consists of aminocyclitol (streptidine), 6-deoxyhexose (streptose), and N-methyl-L-glucosamine moieties, which are formed by independent biosynthetic pathways. All of the moieties are derived from D-glucose. The streptidine moiety is synthesized via myo-inositol, which is then oxidized at C-1 and transaminated to give scyllo-inosamine. After phosphorylation, the compound is transamidinated by arginine. The same procedure is repeated at the C-3 position. The streptose moiety is made from D-glucose via a dTDP-glucose pathway. The exact biosynthetic route for the N-methyl-L-glucosamine moiety is unknown, though the biosynthetic gene cluster have been proposed.
